Organism: Homo sapiens
Category: Metabolic

Description
A triglyceride (TG, triacylglycerol, TAG, or triacylglyceride) is an ester derived from glycerol and three fatty acids. Triglycerides are the main constituents of body fat in humans and other animals, as well as vegetable fat. They are also present in the blood to enable the bidirectional transference of adipose fat and blood glucose from the liver, and are a major component of human skin oils. (Wikipedia) De novo biosynthesis of triglycerides is also known as the phosphatidic acid pathway, and it is mainly associated with the liver and adipose tissue. All membrane-localized enzymes are coloured dark green in the image. First, dihydroxyacetone phosphate (or glycerone phosphate) from glycolysis is used by the cytosolic enzyme glycerol-3-phosphate dehydrogenase [NAD(+)] to synthesize sn-glycerol 3-phosphate. Second, the mitochondrial outer membrane enzyme glycerol-3-phosphate acyltransferase esterifies an acyl-group to the sn-1 position of sn-glycerol 3-phosphate to form 1-acyl-sn-glycerol 3-phosphate (lysophosphatidic acid or LPA). The next three steps are localized to the endoplasmic reticulum membrane. The enzyme 1-acyl-sn-glycerol-3-phosphate acyltransferase converts LPA into phosphatidic acid (1,2-diacyl-sn-glycerol 3-phosphate) by esterifying an acyl-group to the sn-2 position of the glycerol backbone. Next, magnesium-dependent phosphatidate phosphatase catalyzes the conversion of phosphatidic acid into diacylglycerol. Last, the enzyme diacylglycerol O-acyltransferase synthesizes triacylglycerol from diacylglycerol and a fatty acyl-CoA.

Steps
1. NADH + Dihydroxyacetone phosphate + Hydrogen Ion => NAD + Glycerol 3-phosphate; enzyme: Glycerol-3-phosphate dehydrogenase [NAD(+)], cytoplasmic (GPD1)
2. Decanoyl-CoA + Glycerol 3-phosphate => Coenzyme A + LPA(10:0/0:0); enzyme: Glycerol-3-phosphate acyltransferase 1, mitochondrial (GPAM)
3. Nonadecanoyl-CoA + LPA(10:0/0:0) => Coenzyme A + PA(10:0/19:0); enzyme: 1-acyl-sn-glycerol-3-phosphate acyltransferase alpha (AGPAT1)
4. Water + PA(10:0/19:0) => Phosphate + DG(10:0/19:0/0:0); enzyme: Phosphatidate phosphatase LPIN1 (LPIN1)
5. Pentadecanoyl-CoA + DG(10:0/19:0/0:0) => Coenzyme A + TG(10:0/19:0/15:0); enzyme: Diacylglycerol O-acyltransferase 1 (DGAT1)

Linked pathways
Glycolysis via Dihydroxyacetone phosphate

Proteins
Glycerol-3-phosphate acyltransferase 1, mitochondrial (GPAM, Q9HCL2); Glycerol-3-phosphate dehydrogenase [NAD(+)], cytoplasmic (GPD1, P21695); 1-acyl-sn-glycerol-3-phosphate acyltransferase alpha (AGPAT1, Q99943); Diacylglycerol O-acyltransferase 1 (DGAT1, O75907); Phosphatidate phosphatase LPIN1 (LPIN1, Q14693)

Metabolites
Coenzyme A; DG(10:0/19:0/0:0); Decanoyl-CoA; Dihydroxyacetone phosphate; Glycerol 3-phosphate; Hydrogen Ion; LPA(10:0/0:0); NAD; NADH; Nonadecanoyl-CoA; PA(10:0/19:0); Pentadecanoyl-CoA; Phosphate; TG(10:0/19:0/15:0); Water

References
PMID 18238778, PMID 21873652, PMID 16214399, PMID 8944226, PMID 24549054, PMID 7772607, PMID 14702039, PMID 17974005

Pathway: De Novo Triacylglycerol Biosynthesis TG(10:0/19:0/15:0) (SMP0026893, PW027768)